Valine, leucine and isoleucine degradation in Arabidopsis thaliana
Subsystem of 2018-23-05-mb-genC3 (MaryAnnBlaetke/CBM_C3_C4_Metabolism), a genome-scale metabolic model of Arabidopsis thaliana. It holds 3 reactions and 3 genes.
The model file names no subsystems; reactions are grouped by the subsystem or pathway that their identifiers have in BiGG, VMH, KEGG or MetaCyc, so a group may be only a fragment of its pathway.

reaction | equation | compartment | EC | gene rule | PMID
B.-chain-aa transaminase | Glutamate + 3-Methyl-2-oxopentanoate <-> Isoleucine + alpha-Ketoglutarate, 2-Oxoglutarate | chloroplast | 2.6.1.42 | BCAT3 or BCAT-2 or ATBCAT-5 | -
B.-chain-aa transaminase | 4-Methyl-2-oxopentanoate + Glutamate <-> alpha-Ketoglutarate, 2-Oxoglutarate + Leucine | chloroplast | 2.6.1.42 | BCAT3 or BCAT-2 or ATBCAT-5 | -
B.-chain-aa transaminase | Glutamate + 3-Methyl-2-oxobutanoate <-> alpha-Ketoglutarate, 2-Oxoglutarate + Valine | chloroplast | 2.6.1.42 | BCAT3 or BCAT-2 or ATBCAT-5 | -

Genes: BCAT3, BCAT-2, ATBCAT-5